Glycerophospholipid metabolism in Clostridium cellulovorans 743B
Subsystem of KBase model GCF_000145275.1, a genome-scale metabolic model of Clostridium cellulovorans 743B. It holds 95 reactions and 12 genes.
The model file names no subsystems; reactions are grouped by the subsystem or pathway that their identifiers have in BiGG, VMH, KEGG or MetaCyc, so a group may be only a fragment of its pathway.

reaction | equation | compartment | EC | gene rule | PMID
rxn08807_c0: Lysophospholipase L1 (2-acylglycerophosphoethanolamine, n-C16:1) (periplasm) | H2O + 1-Acyl-sn-glycero-3-phosphoethanolamine hexadec-9-enoyl <-> H+ + Glycerophosphoethanolamine + hexadecenoate | cytosol | 3.1.1.5 | CLOCEL_RS18420 | -
rxn08838_c0: Lysophospholipase L2 (2-acylglycerophosphoethanolamine, n-C12:0) | H2O + 2-Acyl-sn-glycero-3-phosphoethanolamine dodecanoyl <-> H+ + Glycerophosphoethanolamine + ddca | cytosol | 3.1.1.5 | CLOCEL_RS18420 | -
rxn08809_c0: Lysophospholipase L1 (2-acylglycerophosphoethanolamine, n-C18:1) (periplasm) | H2O + L-2-Lysophosphatidylethanolamine <-> H+ + Glycerophosphoethanolamine + octadecenoate | cytosol | 3.1.1.5 | CLOCEL_RS18420 | -
rxn08841_c0: Lysophospholipase L2 (2-acylglycerophosphoethanolamine, n-C16:0) | H2O + 2-Acyl-sn-glycero-3-phosphoethanolamine (n-C16:0) <-> H+ + Palmitate + Glycerophosphoethanolamine | cytosol | 3.1.1.5 | CLOCEL_RS18420 | -
rxn08799_c0: Lysophospholipase L1 (2-acylglycerophosphotidate, n-C16:0) (periplasm) | H2O + 1-hexadecanoyl-sn-glycerol 3-phosphate <-> 2 H+ + Glycerol-3-phosphate + Palmitate | cytosol | 3.1.1.5 | CLOCEL_RS18420 | -
rxn08817_c0: Lysophospholipase L2 (2-acylglycerophosphotidate, n-C12:0) | H2O + 2-dodecanoyl-sn-glycerol 3-phosphate <-> 2 H+ + Glycerol-3-phosphate + ddca | cytosol | 3.1.1.5 | CLOCEL_RS18420 | -
rxn08796_c0: Lysophospholipase L1 (2-acylglycerophosphotidate, n-C12:0) (periplasm) | H2O + 1-dodecanoyl-sn-glycerol 3-phosphate <-> H+ + Glycerol-3-phosphate + ddca | cytosol | 3.1.1.5 | CLOCEL_RS18420 | -
rxn08823_c0: Lysophospholipase L2 (2-acylglycerophosphotidate, n-C18:1) | H2O + 2-octadec-11-enoyl-sn-glycerol 3-phosphate <-> 2 H+ + Glycerol-3-phosphate + octadecenoate | cytosol | 3.1.1.5 | CLOCEL_RS18420 | -
rxn08802_c0: Lysophospholipase L1 (2-acylglycerophosphotidate, n-C18:1) (periplasm) | H2O + 1-octadec-11-enoyl-sn-glycerol 3-phosphate <-> 2 H+ + Glycerol-3-phosphate + octadecenoate | cytosol | 3.1.1.5 | CLOCEL_RS18420 | -
rxn00612_c0: sn-Glycerol-3-phosphate:NADP+ 2-oxidoreductase | NADP + Glycerol-3-phosphate <-> NADPH + H+ + Glycerone-phosphate | cytosol | 1.1.1.94 | CLOCEL_RS16060 | -
rxn00611_c0: sn-Glycerol-3-phosphate:NAD+ 2-oxidoreductase | NAD + Glycerol-3-phosphate <-> NADH + H+ + Glycerone-phosphate | cytosol | 1.1.1.8, 1.1.1.94 | CLOCEL_RS16060 | -
rxn08551_c0: glycerol-3-phosphate acyltransferase (C18:0) | H+ + Glycerol-3-phosphate + Octadecanoyl-ACP -> ACP + 1-octadecanoyl-sn-glycerol 3-phosphate | cytosol | 2.3.1.15 | CLOCEL_RS09500 | -
rxn08801_c0: Lysophospholipase L1 (2-acylglycerophosphotidate, n-C18:0) (periplasm) | H2O + 1-octadecanoyl-sn-glycerol 3-phosphate <-> H+ + Glycerol-3-phosphate + ocdca | cytosol | 3.1.1.5 | CLOCEL_RS18420 | -
rxn09111_c0: Phosphatidylglycerol synthase (n-C16:0) | Glycerol-3-phosphate + CDP-1,2-dihexadecanoylglycerol <-> CMP + Phosphatidylglycerophosphate dihexadecanoyl | cytosol | 2.7.8.5 | CLOCEL_RS10360 and CLOCEL_RS10195 | -
rxn09114_c0: Phosphatidylglycerol synthase (n-C18:1) | Glycerol-3-phosphate + CDP-1,2-dioctadec-11-enoylglycerol <-> CMP + Phosphatidylglycerophosphate dioctadec-11-enoyl | cytosol | 2.7.8.5 | CLOCEL_RS10360 and CLOCEL_RS10195 | -
rxn08822_c0: Lysophospholipase L2 (2-acylglycerophosphotidate, n-C18:0) | H2O + 2-octadecanoyl-sn-glycerol 3-phosphate <-> 2 H+ + Glycerol-3-phosphate + ocdca | cytosol | 3.1.1.5 | CLOCEL_RS18420 | -
rxn08821_c0: Lysophospholipase L2 (2-acylglycerophosphotidate, n-C16:1) | H2O + 2-hexadec-9-enoyl-sn-glycerol 3-phosphate <-> 2 H+ + Glycerol-3-phosphate + hexadecenoate | cytosol | 3.1.1.5 | CLOCEL_RS18420 | -
rxn08546_c0: glycerol-3-phosphate acyltransferase (C12:0) | Glycerol-3-phosphate + Dodecanoyl-ACP -> ACP + 1-dodecanoyl-sn-glycerol 3-phosphate | cytosol | 2.3.1.15 | CLOCEL_RS09500 | -
rxn08083_c0: 1-tetradecanoyl-sn-glycerol 3-phosphate O-acyltransferase (n-C12:0) | H+ + Dodecanoyl-ACP + 1-dodecanoyl-sn-glycerol 3-phosphate -> ACP + 1,2-didodecanoyl-sn-glycerol 3-phosphate | cytosol | 2.3.1.51 | CLOCEL_RS14040 and CLOCEL_RS06635 | -
rxn08306_c0: CDP-diacylglycerol synthetase (n-C12:0) | CTP + 1,2-didodecanoyl-sn-glycerol 3-phosphate <-> PPi + H+ + CDP-1,2-didodecanoylglycerol | cytosol | 2.7.7.41 | CLOCEL_RS08930 | -
rxn09205_c0: Phosphatidylserine syntase (n-C12:0) | L-Serine + CDP-1,2-didodecanoylglycerol -> CMP + 2 H+ + phosphatidylserine didodecanoyl | cytosol | 2.7.8.8 | CLOCEL_RS15830 and CLOCEL_RS06665 | -
rxn09197_c0: Phosphatidylserine decarboxylase (n-C12:0) | 2 H+ + phosphatidylserine didodecanoyl <-> CO2 + phosphatidylethanolamine didodecanoyl | cytosol | 4.1.1.65 | CLOCEL_RS00260 | -
rxn09108_c0: Phosphatidylglycerol synthase (n-C12:0) | Glycerol-3-phosphate + CDP-1,2-didodecanoylglycerol <-> CMP + Phosphatidylglycerophosphate didodecanoyl | cytosol | 2.7.8.5 | CLOCEL_RS10360 and CLOCEL_RS10195 | -
rxn08294_c0: diacylglycerol kinase (n-C12:0) | ATP + 1,2-Diacyl-sn-glycerol didodecanoyl <-> ADP + 1,2-didodecanoyl-sn-glycerol 3-phosphate | cytosol | 2.7.1.107 | CLOCEL_RS07320 | -
rxn09113_c0: Phosphatidylglycerol synthase (n-C18:0) | Glycerol-3-phosphate + CDP-1,2-dioctadecanoylglycerol <-> CMP + Phosphatidylglycerophosphate dioctadecanoyl | cytosol | 2.7.8.5 | CLOCEL_RS10360 and CLOCEL_RS10195 | -
rxn09106_c0: phosphatidylglycerol phosphate phosphatase (n-C18:0) | H2O + Phosphatidylglycerophosphate dioctadecanoyl -> Phosphate + H+ + Phosphatidylglycerol dioctadecanoyl | cytosol | 3.1.3.27 | - | -
rxn08820_c0: Lysophospholipase L2 (2-acylglycerophosphotidate, n-C16:0) | H2O + 2-hexadecanoyl-sn-glycerol 3-phosphate <-> 2 H+ + Glycerol-3-phosphate + Palmitate | cytosol | 3.1.1.5 | CLOCEL_RS18420 | -
rxn08547_c0: glycerol-3-phosphate acyltransferase (C14:0) | Glycerol-3-phosphate + Myristoyl-ACP -> ACP + 1-tetradecanoyl-sn-glycerol 3-phosphate | cytosol | 2.3.1.15 | CLOCEL_RS09500 | -
rxn08084_c0: 1-tetradecanoyl-sn-glycerol 3-phosphate O-acyltransferase (n-C14:0) | H+ + Myristoyl-ACP + 1-tetradecanoyl-sn-glycerol 3-phosphate -> ACP + 1,2-ditetradecanoyl-sn-glycerol 3-phosphate | cytosol | 2.3.1.51 | CLOCEL_RS14040 and CLOCEL_RS06635 | -
rxn08307_c0: CDP-diacylglycerol synthetase (n-C14:0) | CTP + 1,2-ditetradecanoyl-sn-glycerol 3-phosphate <-> PPi + H+ + CDP-1,2-ditetradecanoylglycerol | cytosol | 2.7.7.41 | CLOCEL_RS08930 | -
rxn09206_c0: Phosphatidylserine syntase (n-C14:0) | L-Serine + CDP-1,2-ditetradecanoylglycerol -> CMP + 2 H+ + phosphatidylserine ditetradecanoyl | cytosol | 2.7.8.8 | CLOCEL_RS15830 and CLOCEL_RS06665 | -
rxn09198_c0: Phosphatidylserine decarboxylase (n-C14:0) | 2 H+ + phosphatidylserine ditetradecanoyl <-> CO2 + phosphatidylethanolamine ditetradecanoyl | cytosol | 4.1.1.65 | CLOCEL_RS00260 | -
rxn09109_c0: Phosphatidylglycerol synthase (n-C14:0) | Glycerol-3-phosphate + CDP-1,2-ditetradecanoylglycerol <-> CMP + Phosphatidylglycerophosphate ditetradecanoyl | cytosol | 2.7.8.5 | CLOCEL_RS10360 and CLOCEL_RS10195 | -
rxn08295_c0: diacylglycerol kinase (n-C14:0) | ATP + 1,2-Diacyl-sn-glycerol ditetradecanoyl <-> ADP + 1,2-ditetradecanoyl-sn-glycerol 3-phosphate | cytosol | 2.7.1.107 | CLOCEL_RS07320 | -
rxn08797_c0: Lysophospholipase L1 (2-acylglycerophosphotidate, n-C14:0) (periplasm) | H2O + 1-tetradecanoyl-sn-glycerol 3-phosphate <-> H+ + Glycerol-3-phosphate + Myristic acid | cytosol | 3.1.1.5 | CLOCEL_RS18420 | -
rxn08552_c0: glycerol-3-phosphate acyltransferase (C18:1) | 2 H+ + Glycerol-3-phosphate + Octadecenoyl-ACP -> ACP + 1-octadec-11-enoyl-sn-glycerol 3-phosphate | cytosol | 2.3.1.15 | CLOCEL_RS09500 | -
rxn08089_c0: 1-octadec-7-enoyl-sn-glycerol 3-phosphate O-acyltransferase (n-C18:1) | H+ + Octadecenoyl-ACP + 1-octadec-11-enoyl-sn-glycerol 3-phosphate -> ACP + 1,2-dioctadec-11-enoyl-sn-glycerol 3-phosphate | cytosol | 2.3.1.51 | CLOCEL_RS14040 and CLOCEL_RS06635 | -
rxn08300_c0: diacylglycerol kinase (n-C18:1) | ATP + 1,2-Diacyl-sn-glycerol dioctadec-11-enoyl <-> ADP + 1,2-dioctadec-11-enoyl-sn-glycerol 3-phosphate | cytosol | 2.7.1.107 | CLOCEL_RS07320 | -
rxn08312_c0: CDP-diacylglycerol synthetase (n-C18:1) | CTP + 1,2-dioctadec-11-enoyl-sn-glycerol 3-phosphate <-> PPi + H+ + CDP-1,2-dioctadec-11-enoylglycerol | cytosol | 2.7.7.41 | CLOCEL_RS08930 | -
rxn09211_c0: Phosphatidylserine syntase (n-C18:1) | L-Serine + CDP-1,2-dioctadec-11-enoylglycerol -> CMP + 2 H+ + phosphatidylserine dioctadec-11-enoyl | cytosol | 2.7.8.8 | CLOCEL_RS15830 and CLOCEL_RS06665 | -
rxn09203_c0: Phosphatidylserine decarboxylase (n-C18:1) | 2 H+ + phosphatidylserine dioctadec-11-enoyl <-> CO2 + phosphatidylethanolamine dioctadec-11-enoyl | cytosol | 4.1.1.65 | CLOCEL_RS00260 | -
rxn09110_c0: Phosphatidylglycerol synthase (n-C14:1) | Glycerol-3-phosphate + CDP-1,2-ditetradec-7-enoylglycerol <-> CMP + Phosphatidylglycerophosphate ditetradec-7-enoyl | cytosol | 2.7.8.5 | CLOCEL_RS10360 and CLOCEL_RS10195 | -
rxn08818_c0: Lysophospholipase L2 (2-acylglycerophosphotidate, n-C14:0) | H2O + 2-tetradecanoyl-sn-glycerol 3-phosphate <-> 2 H+ + Glycerol-3-phosphate + Myristic acid | cytosol | 3.1.1.5 | CLOCEL_RS18420 | -
rxn08548_c0: glycerol-3-phosphate acyltransferase (C14:1) | 2 H+ + Glycerol-3-phosphate + Tetradecenoyl-ACP -> ACP + 1-tetradec-7-enoyl-sn-glycerol 3-phosphate | cytosol | 2.3.1.15 | CLOCEL_RS09500 | -
rxn08798_c0: Lysophospholipase L1 (2-acylglycerophosphotidate, n-C14:1) (periplasm) | H2O + 1-tetradec-7-enoyl-sn-glycerol 3-phosphate -> 2 H+ + Glycerol-3-phosphate + tetradecenoate | cytosol | 3.1.1.5 | CLOCEL_RS18420 | -
rxn08550_c0: glycerol-3-phosphate acyltransferase (C16:1) | 2 H+ + Glycerol-3-phosphate + Hexadecenoyl-ACP -> ACP + 1-hexadec-9-enoyl-sn-glycerol 3-phosphate | cytosol | 2.3.1.15 | CLOCEL_RS09500 | -
rxn08087_c0: 1-hexadec-7-enoyl-sn-glycerol 3-phosphate O-acyltransferase (n-C16:1) | H+ + Hexadecenoyl-ACP + 1-hexadec-9-enoyl-sn-glycerol 3-phosphate -> ACP + 1,2-dihexadec-9-enoyl-sn-glycerol 3-phosphate | cytosol | 2.3.1.51 | CLOCEL_RS14040 and CLOCEL_RS06635 | -
rxn08310_c0: CDP-diacylglycerol synthetase (n-C16:1) | CTP + 1,2-dihexadec-9-enoyl-sn-glycerol 3-phosphate <-> PPi + H+ + CDP-1,2-dihexadec-9-enoylglycerol | cytosol | 2.7.7.41 | CLOCEL_RS08930 | -
rxn09209_c0: Phosphatidylserine syntase (n-C16:1) | L-Serine + CDP-1,2-dihexadec-9-enoylglycerol -> CMP + 2 H+ + phosphatidylserine dihexadec-9-enoyl | cytosol | 2.7.8.8 | CLOCEL_RS15830 and CLOCEL_RS06665 | -
rxn09201_c0: Phosphatidylserine decarboxylase (n-C16:1) | 2 H+ + phosphatidylserine dihexadec-9-enoyl <-> CO2 + phosphatidylethanolamine dihexadec-9enoyl | cytosol | 4.1.1.65 | CLOCEL_RS00260 | -
rxn09112_c0: Phosphatidylglycerol synthase (n-C16:1) | Glycerol-3-phosphate + CDP-1,2-dihexadec-9-enoylglycerol <-> CMP + Phosphatidylglycerophosphate dihexadec-9-enoyl | cytosol | 2.7.8.5 | CLOCEL_RS10360 and CLOCEL_RS10195 | -
rxn08298_c0: diacylglycerol kinase (n-C16:1) | ATP + 1,2-Diacyl-sn-glycerol dihexadec-9-enoyl <-> ADP + 1,2-dihexadec-9-enoyl-sn-glycerol 3-phosphate | cytosol | 2.7.1.107 | CLOCEL_RS07320 | -
rxn08800_c0: Lysophospholipase L1 (2-acylglycerophosphotidate, n-C16:1) (periplasm) | H2O + 1-hexadec-9-enoyl-sn-glycerol 3-phosphate <-> 2 H+ + Glycerol-3-phosphate + hexadecenoate | cytosol | 3.1.1.5 | CLOCEL_RS18420 | -
rxn08549_c0: glycerol-3-phosphate acyltransferase (C16:0) | 2 H+ + Glycerol-3-phosphate + Palmitoyl-ACP -> ACP + 1-hexadecanoyl-sn-glycerol 3-phosphate | cytosol | 2.3.1.15 | CLOCEL_RS09500 | -
rxn08086_c0: 1-hexadecanoyl-sn-glycerol 3-phosphate O-acyltransferase (n-C16:0) | H+ + Palmitoyl-ACP + 1-hexadecanoyl-sn-glycerol 3-phosphate -> ACP + 1,2-dihexadecanoyl-sn-glycerol 3-phosphate | cytosol | 2.3.1.51 | CLOCEL_RS14040 and CLOCEL_RS06635 | -
rxn08297_c0: diacylglycerol kinase (n-C16:0) | ATP + 1,2-Diacyl-sn-glycerol dihexadecanoyl <-> ADP + 1,2-dihexadecanoyl-sn-glycerol 3-phosphate | cytosol | 2.7.1.107 | CLOCEL_RS07320 | -
rxn08309_c0: CDP-diacylglycerol synthetase (n-C16:0) | CTP + 1,2-dihexadecanoyl-sn-glycerol 3-phosphate <-> PPi + H+ + CDP-1,2-dihexadecanoylglycerol | cytosol | 2.7.7.41 | CLOCEL_RS08930 | -
rxn09208_c0: Phosphatidylserine syntase (n-C16:0) | L-Serine + CDP-1,2-dihexadecanoylglycerol -> CMP + 2 H+ + phosphatidylserine dihexadecanoyl | cytosol | 2.7.8.8 | CLOCEL_RS15830 and CLOCEL_RS06665 | -
rxn09200_c0: Phosphatidylserine decarboxylase (n-C16:0) | 2 H+ + phosphatidylserine dihexadecanoyl <-> CO2 + phosphatidylethanolamine dihexadecanoyl | cytosol | 4.1.1.65 | CLOCEL_RS00260 | -
rxn00621_c0: CTP:sn-glycerol-3-phosphate cytidylyltransferase | CTP + Glycerol-3-phosphate -> PPi + CDPglycerol | cytosol | 2.7.7.39 | - | -
rxn08814_c0: Lysophospholipase L1 (2-acylglycerophosphoglycerol, n-C16:1) (periplasm) | H2O + 1-Acyl-sn-glycero-3-phosphoglycerol hexadec-9-enoyl <-> H+ + Glycerophosphoglycerol + hexadecenoate | cytosol | 3.1.1.5 | CLOCEL_RS18420 | -
rxn08845_c0: Lysophospholipase L2 (2-acylglycerophosphoglycerol, n-C12:0) | H2O + 2-Acyl-sn-glycero-3-phosphoglycerol dodecanoyl <-> H+ + ddca + Glycerophosphoglycerol | cytosol | 3.1.1.5 | CLOCEL_RS18420 | -
rxn08803_c0: Lysophospholipase L1 (2-acylglycerophosphoethanolamine, n-C12:0) (periplasm) | H2O + 1-Acyl-sn-glycero-3-phosphoethanolamine dodecanoyl <-> H+ + Glycerophosphoethanolamine + ddca | cytosol | 3.1.1.5 | CLOCEL_RS18420 | -
rxn08844_c0: Lysophospholipase L2 (2-acylglycerophosphoethanolamine, n-C18:1) | H2O + 2-Acyl-sn-glycero-3-phosphoethanolamine octadec-11-enoyl <-> H+ + Glycerophosphoethanolamine + octadecenoate | cytosol | 3.1.1.5 | CLOCEL_RS18420 | -
rxn08839_c0: Lysophospholipase L2 (2-acylglycerophosphoethanolamine, n-C14:0) | H2O + 2-Acyl-sn-glycero-3-phosphoethanolamine tetradecanoyl <-> H+ + Glycerophosphoethanolamine + Myristic acid | cytosol | 3.1.1.5 | CLOCEL_RS18420 | -
rxn08843_c0: Lysophospholipase L2 (2-acylglycerophosphoethanolamine, n-C18:0) | H2O + 2-Acyl-sn-glycero-3-phosphoethanolamine (n-C18:0) <-> H+ + Glycerophosphoethanolamine + ocdca | cytosol | 3.1.1.5 | CLOCEL_RS18420 | -
rxn08804_c0: Lysophospholipase L1 (2-acylglycerophosphoethanolamine, n-C14:0) (periplasm) | H2O + 1-Acyl-sn-glycero-3-phosphoethanolamine tetradecanoyl <-> H+ + Glycerophosphoethanolamine + Myristic acid | cytosol | 3.1.1.5 | CLOCEL_RS18420 | -
rxn08806_c0: Lysophospholipase L1 (2-acylglycerophosphoethanolamine, n-C16:0) (periplasm) | H2O + 1-Acyl-sn-glycero-3-phosphoethanolamine hexadecanoyl <-> H+ + Palmitate + Glycerophosphoethanolamine | cytosol | 3.1.1.5 | CLOCEL_RS18420 | -
rxn08813_c0: Lysophospholipase L1 (2-acylglycerophosphoglycerol, n-C16:0) (periplasm) | H2O + 1-Acyl-sn-glycero-3-phosphoglycerol hexadecanoyl <-> H+ + Palmitate + Glycerophosphoglycerol | cytosol | 3.1.1.5 | CLOCEL_RS18420 | -
rxn08848_c0: Lysophospholipase L2 (2-acylglycerophosphoglycerol, n-C16:0) | H2O + 2-Acyl-sn-glycero-3-phosphoglycerol hexadecanoyl <-> H+ + Palmitate + Glycerophosphoglycerol | cytosol | 3.1.1.5 | CLOCEL_RS18420 | -
rxn08815_c0: Lysophospholipase L1 (2-acylglycerophosphoglycerol, n-C18:0) (periplasm) | H2O + 1-Acyl-sn-glycero-3-phosphoglycerol octadecanoyl <-> H+ + ocdca + Glycerophosphoglycerol | cytosol | 3.1.1.5 | CLOCEL_RS18420 | -
rxn08850_c0: Lysophospholipase L2 (2-acylglycerophosphoglycerol, n-C18:0) | H2O + 2-Acyl-sn-glycero-3-phosphoglycerol octadecanoyl <-> H+ + ocdca + Glycerophosphoglycerol | cytosol | 3.1.1.5 | CLOCEL_RS18420 | -
rxn08812_c0: Lysophospholipase L1 (2-acylglycerophosphoglycerol, n-C14:1) (periplasm) | H2O + 1-Acyl-sn-glycero-3-phosphoglycerol tetradec-7-enoyl <-> H+ + Glycerophosphoglycerol + tetradecenoate | cytosol | 3.1.1.5 | CLOCEL_RS18420 | -
rxn08846_c0: Lysophospholipase L2 (2-acylglycerophosphoglycerol, n-C14:0) | H2O + 2-Acyl-sn-glycero-3-phosphoglycerol tetradecanoyl <-> H+ + Glycerophosphoglycerol + Myristic acid | cytosol | 3.1.1.5 | CLOCEL_RS18420 | -
rxn08851_c0: Lysophospholipase L2 (2-acylglycerophosphoglycerol, n-C18:1) | H2O + 2-Acyl-sn-glycero-3-phosphoglycerol octadec-11-enoyl <-> H+ + Glycerophosphoglycerol + octadecenoate | cytosol | 3.1.1.5 | CLOCEL_RS18420 | -
rxn08810_c0: Lysophospholipase L1 (2-acylglycerophosphoglycerol, n-C12:0) (periplasm) | H2O + 1-Acyl-sn-glycero-3-phosphoglycerol dodecanoyl <-> H+ + ddca + Glycerophosphoglycerol | cytosol | 3.1.1.5 | CLOCEL_RS18420 | -
rxn08811_c0: Lysophospholipase L1 (2-acylglycerophosphoglycerol, n-C14:0) (periplasm) | H2O + 1-Acyl-sn-glycero-3-phosphoglycerol tetradecanoyl <-> H+ + Glycerophosphoglycerol + Myristic acid | cytosol | 3.1.1.5 | CLOCEL_RS18420 | -
rxn08816_c0: Lysophospholipase L1 (2-acylglycerophosphoglycerol, n-C18:1) (periplasm) | H2O + 1-Acyl-sn-glycero-3-phosphoglycerol octadec-11-enoyl <-> H+ + Glycerophosphoglycerol + octadecenoate | cytosol | 3.1.1.5 | CLOCEL_RS18420 | -
rxn08849_c0: Lysophospholipase L2 (2-acylglycerophosphoglycerol, n-C16:1) | H2O + 2-Acyl-sn-glycero-3-phosphoglycerol hexadec-9-enoyl <-> H+ + Glycerophosphoglycerol + hexadecenoate | cytosol | 3.1.1.5 | CLOCEL_RS18420 | -
rxn08842_c0: Lysophospholipase L2 (2-acylglycerophosphoethanolamine, n-C16:1) | H2O + 2-Acyl-sn-glycero-3-phosphoethanolamine hexadec-9-enoyl <-> H+ + Glycerophosphoethanolamine + hexadecenoate | cytosol | 3.1.1.5 | CLOCEL_RS18420 | -
rxn08805_c0: Lysophospholipase L1 (2-acylglycerophosphoethanolamine, n-C14:1) (periplasm) | H2O + 1-Acyl-sn-glycero-3-phosphoethanolamine tetradec-7-enoyl <-> H+ + Glycerophosphoethanolamine + tetradecenoate | cytosol | 3.1.1.5 | CLOCEL_RS18420 | -
rxn08085_c0: 1-tetradec-7-enoyl-sn-glycerol 3-phosphate O-acyltransferase (n-C14:1) | H+ + Tetradecenoyl-ACP + 1-tetradec-7-enoyl-sn-glycerol 3-phosphate -> ACP + 1,2-ditetradec-7-enoyl-sn-glycerol 3-phosphate | cytosol | 2.3.1.51 | CLOCEL_RS14040 and CLOCEL_RS06635 | -
rxn08296_c0: diacylglycerol kinase (n-C14:1) | ATP + 1,2-Diacyl-sn-glycerol ditetradec-7-enoyl <-> ADP + 1,2-ditetradec-7-enoyl-sn-glycerol 3-phosphate | cytosol | 2.7.1.107 | CLOCEL_RS07320 | -
rxn08308_c0: CDP-diacylglycerol synthetase (n-C14:1) | CTP + 1,2-ditetradec-7-enoyl-sn-glycerol 3-phosphate <-> PPi + H+ + CDP-1,2-ditetradec-7-enoylglycerol | cytosol | 2.7.7.41 | CLOCEL_RS08930 | -
rxn09207_c0: Phosphatidylserine syntase (n-C14:1) | L-Serine + CDP-1,2-ditetradec-7-enoylglycerol -> CMP + 2 H+ + phosphatidylserine ditetradec-7-enoyl | cytosol | 2.7.8.8 | CLOCEL_RS15830 and CLOCEL_RS06665 | -
rxn09199_c0: Phosphatidylserine decarboxylase (n-C14:1) | 2 H+ + phosphatidylserine ditetradec-7-enoyl <-> CO2 + phosphatidylethanolamine ditetradec-7-enoyl | cytosol | 4.1.1.65 | CLOCEL_RS00260 | -
rxn08088_c0: 1-octadecanoyl-sn-glycerol 3-phosphate O-acyltransferase (n-C18:0) | 2 H+ + Octadecanoyl-ACP + 1-octadecanoyl-sn-glycerol 3-phosphate -> ACP + 1,2-dioctadecanoyl-sn-glycerol 3-phosphate | cytosol | 2.3.1.51 | CLOCEL_RS14040 and CLOCEL_RS06635 | -
rxn08311_c0: CDP-diacylglycerol synthetase (n-C18:0) | CTP + 1,2-dioctadecanoyl-sn-glycerol 3-phosphate <-> PPi + H+ + CDP-1,2-dioctadecanoylglycerol | cytosol | 2.7.7.41 | CLOCEL_RS08930 | -
rxn09210_c0: Phosphatidylserine syntase (n-C18:0) | L-Serine + CDP-1,2-dioctadecanoylglycerol -> CMP + 2 H+ + phosphatidylserine dioctadecanoyl | cytosol | 2.7.8.8 | CLOCEL_RS15830 and CLOCEL_RS06665 | -
rxn09202_c0: Phosphatidylserine decarboxylase (n-C18:0) | 2 H+ + phosphatidylserine dioctadecanoyl <-> CO2 + phosphatidylethanolamine dioctadecanoyl | cytosol | 4.1.1.65 | CLOCEL_RS00260 | -
rxn08299_c0: diacylglycerol kinase (n-C18:0) | ATP + 1,2-Diacyl-sn-glycerol dioctadecanoyl <-> ADP + 1,2-dioctadecanoyl-sn-glycerol 3-phosphate | cytosol | 2.7.1.107 | CLOCEL_RS07320 | -
rxn08847_c0: Lysophospholipase L2 (2-acylglycerophosphoglycerol, n-C14:1) | H2O + 2-Acyl-sn-glycero-3-phosphoglycerol tetradec-7-enoyl -> H+ + Glycerophosphoglycerol + tetradecenoate | cytosol | 3.1.1.5 | CLOCEL_RS18420 | -
rxn08840_c0: Lysophospholipase L2 (2-acylglycerophosphoethanolamine, n-C14:1) | H2O + 2-Acyl-sn-glycero-3-phosphoethanolamine tetradec-7-enoyl -> H+ + Glycerophosphoethanolamine + tetradecenoate | cytosol | 3.1.1.5 | CLOCEL_RS18420 | -
rxn08808_c0: Lysophospholipase L1 (2-acylglycerophosphoethanolamine, n-C18:0) (periplasm) | H2O + H+ + L-2-Lysophosphatidylethanolamine -> Glycerophosphoethanolamine + ocdca | cytosol | 3.1.1.5 | CLOCEL_RS18420 | -
rxn08819_c0: Lysophospholipase L2 (2-acylglycerophosphotidate, n-C14:1) | H2O + 2-tetradec-7-enoyl-sn-glycerol 3-phosphate -> 2 H+ + Glycerol-3-phosphate + tetradecenoate | cytosol | 3.1.1.5 | CLOCEL_RS18420 | -